Glycolysis / Gluconeogenesis in Homo sapiens
Subsystem of blankName (QuantitativeBiology/ai-hackathon-humangem), a genome-scale metabolic model of Homo sapiens. It holds 44 reactions and 73 genes.

reaction | equation | compartment | EC | gene rule | PMID
ethanol:NAD+ oxidoreductase | ethanol + NAD+ => acetaldehyde + H+ + NADH | cytosol | 1.1.1.1, 1.1.1.71 | ADHFE1 or ADH6 or PTGR3 or ADH1A or ADH7 or ADH1B or ADH5 or ADH4 or ADH1C | 10868354, 12491384, 12818203, 14674758, 15289102, 15299346, 15327949, 15682493, 15713978
Acetaldehyde:NADP+ oxidoreductase | acetaldehyde + H2O + NADP+ => acetate + 2 H+ + NADPH | cytosol | 1.2.1.5 | ALDH3B1 or ALDH3A1 or ALDH3B2 or ALDH1A3 | 16411662, 2060039, 7779080, 8155713, 8605195, 9228057
Acetate:CoA ligase (AMP-forming) | acetate + ATP + CoA => acetyl-CoA + AMP + PPi | cytosol | 6.2.1.1 | ACSS2 | 10843999, 11150295, 2884217, 4737256, 5995
ATP:acetate adenylyltransferase | acetate + ATP + H+ => acetyl adenylate + PPi | cytosol | 6.2.1.1 | ACSS2 | 10843999, 14086739, 238571, 2901103
acetyl adenylate:CoA acetyltransferase | acetyl adenylate + CoA => acetyl-CoA + AMP + H+ | cytosol | 6.2.1.1 | ACSS2 | 10843999, 14086739, 238571, 2901103
Ethanol:NADP+ oxidoreductase | ethanol + NADP+ => acetaldehyde + H+ + NADPH | cytosol | 1.1.1.2 | AKR1A1 | -
(S)-Lactate:NAD+ oxidoreductase | H+ + NADH + pyruvate <=> L-lactate + NAD+ | peroxisome | 1.1.1.27 | LDHB or LDHA | 12042361, 17045662, 7449128, 9927705, 25247702
Acetaldehyde:NAD+ oxidoreductase | acetaldehyde + H2O + NAD+ => acetate + 2 H+ + NADH | mitochondria | 1.2.1.3 | ALDH3A2 or ALDH2 or ALDH1B1 or ALDH9A1 or ALDH7A1 | -
Acetate:CoA ligase (AMP-forming) | acetate + ATP + CoA => acetyl-CoA + AMP + PPi | mitochondria | 6.2.1.1 | ACSS3 or ACSS1 | 10843999, 11150295, 2884217, 4737256, 5995
2-Oxopropanal:NADP+ oxidoreductase | H2O + methylglyoxal + NADP+ => 2 H+ + NADPH + pyruvate | cytosol | 1.2.1.49 | PTGR3 | 20958, 4383524, 4391087, 6014, 7107625, 7107626, 7144586, 7763257, 7993370
(S)-Lactate:NAD+ oxidoreductase | H+ + NADH + pyruvate <=> L-lactate + NAD+ | cytosol | 1.1.1.27 | LDHB or LDHA or LDHC or LDHAL6A or LDHAL6B | 12042361, 17045662, 7449128, 9927705
2-phospho-D-glycerate hydro-lyase (phosphoenolpyruvate-forming) | 2-phospho-D-glycerate <=> H2O + PEP | cytosol | 4.2.1.11 | ENO1 or ENO3 or ENO2 | 3536714, 7357031
ATP:pyruvate 2-O-phosphotransferase | ADP + H+ + PEP => ATP + pyruvate | cytosol | 2.7.1.40 | PKM or PKLR | 1009117, 7154942
D-phosphoglycerate 2,3-phosphomutase | 2-phospho-D-glycerate <=> 3-phospho-D-glycerate | cytosol | 5.4.2.11 | PGAM2 or PGAM1 or BPGM or PGAM4 | 2840859, 6322090, 9688259
ATP:3-phospho-D-glycerate 1-phosphotransferase | 1,3-bisphospho-D-glycerate + ADP <=> 3-phospho-D-glycerate + ATP | cytosol | 2.7.2.3 | CRISP3 or PGK1 or PGK2 | 367367, 4203909
3-Phospho-D-glyceroyl phosphate phosphohydrolase | 1,3-bisphospho-D-glycerate + H2O => 3-phospho-D-glycerate + H+ + Pi | cytosol | 3.6.1.7 | ACYP1 or ACYP2 | -
3-phospho-D-glycerate 1,2-phosphomutase | 1,3-bisphospho-D-glycerate => 2,3-bisphospho-D-glycerate + H+ | cytosol | 5.4.2.1, 5.4.2.4 | PGAM2 or PGAM1 or BPGM or PGAM4 | -
2,3-bisphospho-D-glycerate 2-phosphohydrolase | 2,3-bisphospho-D-glycerate + H2O => 3-phospho-D-glycerate + Pi | cytosol | 3.1.3.13 | ACYP1 or ACYP2 | -
D-glyceraldehyde-3-phosphate:NAD+ oxidoreductase (phosphorylating) | 1,3-bisphospho-D-glycerate + H+ + NADH <=> D-glyceraldehyde 3-phosphate + NAD+ + Pi | cytosol | 1.2.1.12 | GAPDHS or GAPDH | 12027953, 14993695, 3370218, 7144574
D-fructose-1,6-bisphosphate D-glyceraldehyde-3-phosphate-lyase (glycerone-phosphate-forming) | DHAP + D-glyceraldehyde 3-phosphate <=> fructose-1,6-bisphosphate | cytosol | 4.1.2.13 | ALDOC or ALDOB or ALDOA | 10641038, 10797566, 12417303, 12676688, 1392515, 2752067
D-Fructose-1,6-bisphosphate 1-phosphohydrolase | fructose-1,6-bisphosphate + H2O => fructose-6-phosphate + Pi | cytosol | 3.1.3.11 | FBP2 or FBP1 | 15295071, 214743, 3032541
ATP:D-fructose-6-phosphate 1-phosphotransferase | ATP + fructose-6-phosphate => ADP + fructose-1,6-bisphosphate + H+ | cytosol | 2.7.1.11 | PFKP or PFKL or PFKM | 12049998, 5667967
UTP:D-fructose-6-phosphate 1-phosphotransferase | fructose-6-phosphate + UTP => fructose-1,6-bisphosphate + H+ + UDP | cytosol | 2.7.1.11 | PFKP or PFKL or PFKM | 11945275, 4276999
D-glucose-6-phosphate aldose-ketose-isomerase | fructose-6-phosphate <=> glucose-6-phosphate | cytosol | 5.3.1.9 | GPI | 2272676, 2843500
alpha-D-glucose 1,6-phosphomutase | glucose-1-phosphate <=> glucose-6-phosphate | cytosol | 5.4.2.2, 5.4.2.5, 5.4.2.6, 5.2.2.2 | PGM1 or PGM2 | 600270
D-glyceraldehyde-3-phosphate aldose-ketose-isomerase | DHAP <=> D-glyceraldehyde 3-phosphate | cytosol | 5.3.1.1 | TPI1 | 1168838, 15262334, 15522269, 1959537, 2339591
MAR08360 | ethanol + H2O2 => acetaldehyde + 2 H2O | peroxisome | 1.11.1.6 | CAT | -
MAR08757 | ethanol + H+ + NADPH + O2 => acetaldehyde + 2 H2O + NADP+ | cytosol | - | CYP2E1 | -
Glycerol-3-Phosphate Dehydrogenase (FAD), Mitochondrial | FAD [mitochondria] + sn-glycerol-3-phosphate [cytosol] => DHAP [cytosol] + FADH2 [mitochondria] | several | 1.1.5.3, 1.1.99.5 | GPD2 | 11955283, 2115809, 2923620, 3338458, 340460, 8401296, 8549872, 8579375, 9171333, 9244403, 9559543, 11385633
sedoheptulose 1,7-bisphosphate D-glyceraldehyde-3-phosphate-lyase | DHAP + erythrose-4-phosphate => sedoheptulose-1,7-bisphosphate | cytosol | 4.1.2.13 | ALDOC or ALDOB | 10214945, 2198022, 4052378, 4084320, 6952783
MAR20035 | alpha-D-glucose => beta-D-glucose | nucleus | 5.1.3.3 | GALM | -
MAR20036 | alpha-D-glucose => beta-D-glucose | cytosol | 5.1.3.3 | GALM | -
D-glucose 1-epimerase | beta-D-glucose <=> glucose | cytosol | 5.1.3.3 | GALM | -
ATP:D-glucose 6-phosphotransferase | ATP + glucose => ADP + glucose-6-phosphate + H+ | cytosol | 2.7.1.1, 2.7.1.2, 2.7.1.147 | GCK or HKDC1 or HK1 or HK2 or HK3 | 16906315, 7061426, 7150652, 8717435
ADP:D-glucose 6-phosphotransferase | ADP + glucose => AMP + glucose-6-phosphate + H+ | cytosol | 2.7.1.147 | ADPGK | -
MAR20037 | H2O + NADP+ + octanal => 2 H+ + NADPH + octanoic acid | cytosol | 1.2.1.3, 1.2.1.5 | ALDH3B1 | -
MAR20040 | H2O + NADP+ + hexanal => 2 H+ + hexanoic acid + NADPH | cytosol | 1.2.1.3, 1.2.1.5 | ALDH3B1 | -
MAR20041 | 4-hydroxy-2-nonenal + H2O + NADP+ => 2 H+ + NADPH + (E)-4-hydroxynon-2-enoate | cytosol | - | ALDH3B1 | -
MAR20042 | H2O + NADP+ + (2E)-octenal => 2 H+ + NADPH + (2E)-octenoate | cytosol | 1.2.1.5 | ALDH3B1 | -
MAR20043 | H2O + NAD+ + (2E)-octenal => 2 H+ + NADH + (2E)-octenoate | cytosol | - | ALDH3B1 | -
MAR20069 | 2-(alpha-hydroxyethyl)thiamine-diphosphate + lipoamide => S-acetyldihydrolipoamide + thiamin-PP | mitochondria | - | (PDHA1 and PDHB and DLAT) or (PDHA2 and PDHB and DLAT) | -
acetyl-CoA:enzyme N6-(dihydrolipoyl)lysine S-acetyltransferase | CoA + S-acetyldihydrolipoamide => acetyl-CoA + dihydrolipoamide | mitochondria | 2.3.1.12 | PDHX and DLAT | 12108679, 14741190
D-Glucose-6-phosphate phosphohydrolase | glucose-6-phosphate + H2O => glucose + Pi | endoplasmic reticulum | 3.1.3.9 | G6PC1 or G6PC3 or G6PC2 | 12101013, 12485600, 1662952, 6291517, 6321405, 6935637
MAR08652 | carbamoyl-phosphate + glucose => CO2 + glucose-6-phosphate + NH3 | endoplasmic reticulum | 3.1.3.9 | G6PC1 or G6PC3 or G6PC2 | -

Genes: ADHFE1, ADH6, PTGR3, ADH1A, ADH7, ADH1B, ADH5, ADH4, ADH1C, AKR1A1, ACSS2, ACSS3, ACSS1, LDHB, LDHA, LDHC, LDHAL6A, LDHAL6B, ALDH3B1, ALDH3A1, ALDH3B2, ALDH1A3, ALDH3A2, ALDH2, ALDH1B1, ALDH9A1, ALDH7A1, PFKP, PFKL, PFKM, ALDOC, ALDOB, PKM, PKLR, ENO1, ENO3, ENO2, PGAM2, PGAM1, BPGM, PGAM4, CRISP3, PGK1, PGK2, ACYP1, ACYP2, GAPDHS, GAPDH, ALDOA, FBP2, FBP1, GPI, TPI1, GCK, HKDC1, HK1, HK2, HK3, PGM1, PGM2, G6PC1, G6PC3, G6PC2, PDHX, DLAT, GALM, ADPGK, CAT, CYP2E1, GPD2, PDHA1, PDHB, PDHA2